# Metabolic pathways - Wolbachia endosymbiont of Drosophila melanogaster (part 3 of 3)
KEGG pathway wol01100
Organism: Wolbachia endosymbiont of Drosophila melanogaster (Prokaryotes > Bacteria > Alphaproteobacteria > Wolbachia)
Derived from the reference map by orthology, which does not show that the pathway is active here.

Further reactions
- D-Ribose 5-phosphate <=> 5-Phospho-alpha-D-ribose 1-diphosphate. ATP + D-Ribose 5-phosphate <=> AMP + 5-Phospho-alpha-D-ribose 1-diphosphate (R01049, EC 2.7.6.1). Catalysed by ribose-phosphate pyrophosphokinase: prsA (WD_0036).
- 2-Oxoadipate <=> Glutaryl-CoA. 2-Oxoadipate + CoA + NAD+ <=> Glutaryl-CoA + CO2 + NADH + H+ (R01933, EC 1.2.1.-). Catalysed by dihydrolipoyl dehydrogenase: lpdA; 2-oxoglutarate dehydrogenase E2 component (dihydrolipoamide succinyltransferase): sucB.
- Malonyl-[acyl-carrier protein] + Hexadecanoyl-[acp] <=> 3-Oxostearoyl-[acp]. Hexadecanoyl-[acp] + Malonyl-[acyl-carrier protein] <=> 3-Oxostearoyl-[acp] + Acyl-carrier protein + CO2 (R07762, EC 2.3.1.179). Catalysed by 3-oxoacyl-[acyl-carrier-protein] synthase II: fabF.
- 3-Oxostearoyl-[acp] <=> (3R)-3-Hydroxyoctadecanoyl-[acyl-carrier protein]. 3-Oxostearoyl-[acp] + NADPH + H+ <=> (3R)-3-Hydroxyoctadecanoyl-[acyl-carrier protein] + NADP+ (R07763, EC 1.1.1.100). Catalysed by 3-oxoacyl-[acyl-carrier protein] reductase: fabG.
- (3R)-3-Hydroxyoctadecanoyl-[acyl-carrier protein] <=> (2E)-Octadecenoyl-[acp]. (3R)-3-Hydroxyoctadecanoyl-[acyl-carrier protein] <=> (2E)-Octadecenoyl-[acp] + H2O (R07764, EC 2.3.1.-, 4.2.1.-). Catalysed by 3-hydroxyacyl-[acyl-carrier-protein] dehydratase: fabZ.
- (2E)-Octadecenoyl-[acp] <=> Octadecanoyl-[acyl-carrier protein]. (2E)-Octadecenoyl-[acp] + NADH + H+ <=> Octadecanoyl-[acyl-carrier protein] + NAD+ (R07765, EC 1.3.1.9). Catalysed by enoyl-[acyl-carrier protein] reductase I: fabI; enoyl-[acyl-carrier protein] reductase II: fabK.
- CoA <=> Acyl-carrier protein. CoA + Apo-[acyl-carrier protein] <=> Adenosine 3',5'-bisphosphate + Acyl-carrier protein (R01625, EC 2.7.8.7). Catalysed by holo-[acyl-carrier protein] synthase: acpS (WD_0814).
- Acetyl-CoA <=> Malonyl-CoA. Malonyl-CoA <=> Acetyl-CoA + CO2 (R00233, EC 4.1.1.9). Catalysed by malonyl-CoA decarboxylase: WD_0478.
- L-Glutamate <=> L-Glutamine. L-Glutamine + H2O <=> L-Glutamate + Ammonia (R00256, EC 3.5.1.2, 6.3.5.5). Catalysed by carbamoyl-phosphate synthase large subunit: carB; carbamoyl-phosphate synthase small subunit: carA; phosphoribosylformylglycinamidine synthase subunit PurQ / glutaminase: WD_1018.
- L-Glutamate <=> (S)-1-Pyrroline-5-carboxylate. (S)-1-Pyrroline-5-carboxylate + NAD+ + 2 H2O <=> L-Glutamate + NADH + H+ (R00707, EC 1.2.1.88). Catalysed by RHH-type transcriptional regulator, proline utilization regulon repressor / proline dehydrogenase / delta 1-pyrroline-5-carboxylate dehydrogenase: putA.
- 2-Oxoglutarate <=> L-Glutamate. L-Glutamate + NAD+ + H2O <=> 2-Oxoglutarate + Ammonia + NADH + H+ (R00243, EC 1.4.1.2). Catalysed by glutamate dehydrogenase: WD_0223.
- (4R)-4-Hydroxy-2-oxoglutarate <=> L-erythro-4-Hydroxyglutamate. L-erythro-4-Hydroxyglutamate + 2-Oxoglutarate <=> (4R)-4-Hydroxy-2-oxoglutarate + L-Glutamate (R05052, EC 2.6.1.1). Catalysed by aspartate aminotransferase: aspC.
- L-erythro-4-Hydroxyglutamate <=> L-1-Pyrroline-3-hydroxy-5-carboxylate. L-1-Pyrroline-3-hydroxy-5-carboxylate + NAD+ + 2 H2O <=> L-erythro-4-Hydroxyglutamate + NADH + H+ (R04444, EC 1.2.1.88). Catalysed by RHH-type transcriptional regulator, proline utilization regulon repressor / proline dehydrogenase / delta 1-pyrroline-5-carboxylate dehydrogenase: putA.
- L-erythro-4-Hydroxyglutamate <=> L-1-Pyrroline-3-hydroxy-5-carboxylate. L-1-Pyrroline-3-hydroxy-5-carboxylate + NADP+ + 2 H2O <=> L-erythro-4-Hydroxyglutamate + NADPH + H+ (R04445, EC 1.2.1.88). Catalysed by RHH-type transcriptional regulator, proline utilization regulon repressor / proline dehydrogenase / delta 1-pyrroline-5-carboxylate dehydrogenase: putA.
- L-erythro-4-Hydroxyglutamate <=> L-4-Hydroxyglutamate semialdehyde. L-erythro-4-Hydroxyglutamate + NADH + H+ <=> L-4-Hydroxyglutamate semialdehyde + NAD+ + H2O (R05051, EC 1.2.1.88). Catalysed by RHH-type transcriptional regulator, proline utilization regulon repressor / proline dehydrogenase / delta 1-pyrroline-5-carboxylate dehydrogenase: putA.
- Glycine <=> L-Threonine. L-Threonine <=> Glycine + Acetaldehyde (R00751, EC 4.1.2.48). Catalysed by threonine aldolase: WD_0617, WD_0618.
- Pyruvate <=> Acetyl-CoA. Pyruvate + CoA + NAD+ <=> Acetyl-CoA + CO2 + NADH + H+ (R00209, EC 1.2.1.104). Catalysed by pyruvate dehydrogenase E1 component subunit alpha: pdhA (WD_0416); pyruvate dehydrogenase E1 component subunit beta: WD_0473; dihydrolipoyl dehydrogenase: lpdA; pyruvate dehydrogenase E2 component (dihydrolipoyllysine-residue acetyltransferase): aceF (WD_1177).
- Pyruvate <=> L-Cysteine. L-Cysteine + H2O <=> Hydrogen sulfide + Pyruvate + Ammonia (R00782, EC 4.4.1.13). Catalysed by cysteine-S-conjugate beta-lyase: metC.
- L-Cystine <=> Thiocysteine. L-Cystine + H2O <=> Pyruvate + Ammonia + Thiocysteine (R02408, EC 4.4.1.13). Catalysed by cysteine-S-conjugate beta-lyase: metC.
- L-Cysteate <=> 3-Sulfopyruvate. L-Cysteate + 2-Oxoglutarate <=> 3-Sulfopyruvate + L-Glutamate (R02433, EC 2.6.1.1). Catalysed by aspartate aminotransferase: aspC.
- D-Alanine <=> D-Alanyl-D-alanine. ATP + 2 D-Alanine <=> ADP + Orthophosphate + D-Alanyl-D-alanine (R01150, EC 6.3.2.4). Catalysed by D-alanine-D-alanine ligase: WD_0095.
- 3-Sulfinylpyruvate <=> 3-Sulfino-L-alanine. 3-Sulfino-L-alanine + 2-Oxoglutarate <=> 3-Sulfinylpyruvate + L-Glutamate (R02619, EC 2.6.1.1). Catalysed by aspartate aminotransferase: aspC.
- L-Cysteine + [Enzyme]-cysteine <=> [Enzyme]-S-sulfanylcysteine. [Enzyme]-cysteine + L-Cysteine <=> [Enzyme]-S-sulfanylcysteine + L-Alanine (R07460, EC 2.8.1.7). Catalysed by cysteine desulfurase: WD_0705, iscS (WD_0997).
- Mercaptopyruvate <=> L-Cysteine. L-Cysteine + 2-Oxoglutarate <=> Mercaptopyruvate + Glutamate (R00896, EC 2.6.1.1). Catalysed by aspartate aminotransferase: aspC.
- 2-Oxoglutarate <=> Succinyl-CoA. 2-Oxoglutarate + CoA + NAD+ <=> Succinyl-CoA + CO2 + NADH + H+ (R08549, EC 1.2.1.105). Catalysed by 2-oxoglutarate dehydrogenase E1 component: sucA; dihydrolipoyl dehydrogenase: lpdA; 2-oxoglutarate dehydrogenase E2 component (dihydrolipoamide succinyltransferase): sucB.
- D-Glutamate <=> D-Glutamine. D-Glutamine + H2O <=> D-Glutamate + Ammonia (R01579, EC 3.5.1.2). Catalysed by phosphoribosylformylglycinamidine synthase subunit PurQ / glutaminase: WD_1018.
- Itaconate <=> Itaconyl-CoA. ATP + Itaconate + CoA <=> ADP + Orthophosphate + Itaconyl-CoA (R02404, EC 6.2.1.5). Catalysed by succinyl-CoA synthetase alpha subunit: sucD; succinyl-CoA synthetase beta subunit: sucC.
- Xanthosine 5'-phosphate <=> Xanthosine. Xanthosine 5'-phosphate + H2O <=> Xanthosine + Orthophosphate (R02719, EC 3.1.3.5). Catalysed by 5'/3'-nucleotidase: surE.
- dGTP <=> Deoxyguanosine. dGTP + H2O <=> Deoxyguanosine + Triphosphate (R01856, EC 3.1.5.1). Catalysed by dGTPase: WD_0709.
- Deoxyguanosine <=> dGMP. dGMP + H2O <=> Deoxyguanosine + Orthophosphate (R01968, EC 3.1.3.5). Catalysed by 5'/3'-nucleotidase: surE.
- Dihydrofolate <=> Folate. Dihydrofolate + NAD+ <=> Folate + NADH + H+ (R02235, EC 1.5.1.3). Catalysed by dihydrofolate reductase: folA.
- Folate <=> Tetrahydrofolate. Tetrahydrofolate + 2 NAD+ <=> Folate + 2 NADH + 2 H+ (R00937, EC 1.5.1.3). Catalysed by dihydrofolate reductase: folA.
- Tetrahydrofolate <=> 10-Formyltetrahydrofolate. L-Methionyl-tRNA + 10-Formyltetrahydrofolate <=> Tetrahydrofolate + N-Formylmethionyl-tRNA (R03940, EC 2.1.2.9). Catalysed by methionyl-tRNA formyltransferase: fmt (WD_0866).
- Tetrahydrofolate <=> 5,10-Methenyltetrahydrofolate. 5'-Phosphoribosylglycinamide + 5,10-Methenyltetrahydrofolate + H2O <=> 5'-Phosphoribosyl-N-formylglycinamide + Tetrahydrofolate (R04326, EC 2.1.2.2). Catalysed by phosphoribosylglycinamide formyltransferase 1: WD_0763.
- Folate <=> Tetrahydrofolate. Tetrahydrofolate + 2 NADP+ <=> Folate + 2 NADPH + 2 H+ (R00940, EC 1.5.1.3). Catalysed by dihydrofolate reductase: folA.
- Dihydrofolate <=> Folate. Dihydrofolate + NADP+ <=> Folate + NADPH + H+ (R02236, EC 1.5.1.3). Catalysed by dihydrofolate reductase: folA.
- dADP <=> dAMP. ATP + dAMP <=> ADP + dADP (R01547, EC 2.7.4.3). Catalysed by adenylate kinase: adk.
- dAMP <=> Deoxyadenosine. dAMP + H2O <=> Deoxyadenosine + Orthophosphate (R02088, EC 3.1.3.5). Catalysed by 5'/3'-nucleotidase: surE.
- Dimethylallyl diphosphate <=> tRNA containing 6-isopentenyladenosine. Dimethylallyl diphosphate + tRNA adenine <=> Diphosphate + tRNA containing 6-isopentenyladenosine (R01122, EC 2.5.1.75). Catalysed by tRNA dimethylallyltransferase: miaA (WD_0822).
- D-Fructose 1-phosphate <=> Glycerone phosphate. D-Fructose 1-phosphate <=> Glycerone phosphate + D-Glyceraldehyde (R02568, EC 4.1.2.13). Catalysed by fructose-bisphosphate aldolase, class I: WD_1238.
- CTP <=> CMP. CTP + H2O <=> CMP + Diphosphate (R00515, EC 3.6.1.-). Catalysed by nucleoside triphosphate pyrophosphatase: maf (WD_0333).
- CMP <=> Cytidine. CMP + H2O <=> Cytidine + Orthophosphate (R00511, EC 3.1.3.5). Catalysed by 5'/3'-nucleotidase: surE.
- dCTP <=> dUTP. dCTP + H2O <=> dUTP + Ammonia (R02325, EC 3.5.4.13). Catalysed by dCTP deaminase: WD_0379.
- dUDP <=> dUMP. ATP + dUMP <=> ADP + dUDP (R02098, EC 2.7.4.9). Catalysed by dTMP kinase: tmk.
- L-Serine <=> 5,10-Methylenetetrahydromethanopterin. L-Serine + 5,6,7,8-Tetrahydromethanopterin <=> 5,10-Methylenetetrahydromethanopterin + Glycine + H2O (R09099, EC 2.1.2.1). Catalysed by glycine hydroxymethyltransferase: glyA.
- Uroporphyrinogen I <=> Coproporphyrinogen I. Uroporphyrinogen I <=> Coproporphyrinogen I + 4 CO2 (R04972, EC 4.1.1.37). Catalysed by uroporphyrinogen decarboxylase: hemE.
- Heme <=> Heme O. Heme + H2O + trans,trans-Farnesyl diphosphate <=> Heme O + Diphosphate (R07411, EC 2.5.1.141). Catalysed by heme o synthase: ctaB (WD_0302).
- Heme O <=> Heme A. Heme O + H2O + 2 Acceptor <=> Heme A + 2 Reduced acceptor (R07412, EC 1.17.99.9). Catalysed by heme a synthase: WD_0432.
- UMP <=> UTP. UTP + H2O <=> UMP + Diphosphate (R00662, EC 3.6.1.-). Catalysed by nucleoside triphosphate pyrophosphatase: maf.
- UMP <=> Uridine. UMP + H2O <=> Uridine + Orthophosphate (R00963, EC 3.1.3.5). Catalysed by 5'/3'-nucleotidase: surE.
- Thiamin diphosphate <=> Thiamin triphosphate. Thiamin diphosphate + ADP <=> Thiamin triphosphate + AMP (R11319, EC 2.7.4.3). Catalysed by adenylate kinase: adk.
- Inositol 1-phosphate <=> myo-Inositol. Inositol 1-phosphate + H2O <=> myo-Inositol + Orthophosphate (R01185, EC 3.1.3.25). Catalysed by myo-inositol-1(or 4)-monophosphatase: WD_1280.
- 2-Polyprenyl-6-methoxyphenol <=> 2-Polyprenyl-6-methoxy-1,4-benzoquinone. 2-Polyprenyl-6-methoxyphenol + Oxygen <=> 2-Polyprenyl-6-methoxy-1,4-benzoquinone + H2O (R08773, EC 1.14.13.-). Catalysed by 2-octaprenyl-6-methoxyphenol hydroxylase: WD_0177.
- 2-Polyprenyl-6-methoxy-1,4-benzoquinone <=> 2-Polyprenyl-3-methyl-6-methoxy-1,4-benzoquinone. 2-Polyprenyl-6-methoxy-1,4-benzoquinone + S-Adenosyl-L-methionine <=> 2-Polyprenyl-3-methyl-6-methoxy-1,4-benzoquinone + S-Adenosyl-L-homocysteine (R08774). Catalysed by demethylmenaquinone methyltransferase / 2-methoxy-6-polyprenyl-1,4-benzoquinol methylase: ubiE.
- 2-Polyprenyl-3-methyl-6-methoxy-1,4-benzoquinone <=> 2-Polyprenyl-3-methyl-5-hydroxy-6-methoxy-1,4-benzoquinone. 2-Polyprenyl-3-methyl-6-methoxy-1,4-benzoquinone + Reduced acceptor + Oxygen <=> 2-Polyprenyl-3-methyl-5-hydroxy-6-methoxy-1,4-benzoquinone + Acceptor + H2O (R08775, EC 1.14.13.-). Catalysed by 3-demethoxyubiquinol 3-hydroxylase: WD_1100.
- Links Ubiquinol and Ubiquinone. 2 Ubiquinol + Oxygen + 4 H+ <=> 2 Ubiquinone + 2 H2O + 4 H+ (R11325, EC 7.1.1.7). Catalysed by cytochrome bd ubiquinol oxidase subunit I: cydA (WD_0740); cytochrome bd ubiquinol oxidase subunit II: cydB (WD_0741).
- meso-2,6-Diaminoheptanedioate <=> UDP-N-acetylmuramoyl-L-alanyl-gamma-D-glutamyl-meso-2,6-diaminopimelate. ATP + UDP-N-acetylmuramoyl-L-alanyl-D-glutamate + meso-2,6-Diaminoheptanedioate <=> ADP + Orthophosphate + UDP-N-acetylmuramoyl-L-alanyl-gamma-D-glutamyl-meso-2,6-diaminopimelate (R02788, EC 6.3.2.13). Catalysed by UDP-N-acetylmuramoyl-L-alanyl-D-glutamate--2,6-diaminopimelate ligase: murE (WD_0924).
- UDP-N-acetylmuramoyl-L-alanyl-gamma-D-glutamyl-meso-2,6-diaminopimelate <=> UDP-N-acetylmuramoyl-L-alanyl-D-glutamyl-6-carboxy-L-lysyl-D-alanyl-D-alanine. ATP + UDP-N-acetylmuramoyl-L-alanyl-gamma-D-glutamyl-meso-2,6-diaminopimelate + D-Alanyl-D-alanine <=> ADP + Orthophosphate + UDP-N-acetylmuramoyl-L-alanyl-D-glutamyl-6-carboxy-L-lysyl-D-alanyl-D-alanine (R04617, EC 6.3.2.10). Catalysed by UDP-N-acetylmuramoyl-tripeptide--D-alanyl-D-alanine ligase: murF (WD_1128).
- UDP-N-acetylmuramoyl-L-alanyl-D-glutamyl-6-carboxy-L-lysyl-D-alanyl-D-alanine <=> Undecaprenyl-diphospho-N-acetylmuramoyl-L-alanyl-D-glutamyl-meso-2,6-diaminopimeloyl-D-alanyl-D-alanine. UDP-N-acetylmuramoyl-L-alanyl-D-glutamyl-6-carboxy-L-lysyl-D-alanyl-D-alanine + di-trans,poly-cis-Undecaprenyl phosphate <=> UMP + Undecaprenyl-diphospho-N-acetylmuramoyl-L-alanyl-D-glutamyl-meso-2,6-diaminopimeloyl-D-alanyl-D-alanine (R05630, EC 2.7.8.13). Catalysed by phospho-N-acetylmuramoyl-pentapeptide-transferase: mraY (WD_1102).
- Undecaprenyl-diphospho-N-acetylmuramoyl-L-alanyl-D-glutamyl-meso-2,6-diaminopimeloyl-D-alanyl-D-alanine <=> Undecaprenyl-diphospho-N-acetylmuramoyl-(N-acetylglucosamine)-L-alanyl-D-glutamyl-meso-2,6-diaminopimeloyl-D-alanyl-D-alanine. Undecaprenyl-diphospho-N-acetylmuramoyl-L-alanyl-D-glutamyl-meso-2,6-diaminopimeloyl-D-alanyl-D-alanine + UDP-N-acetyl-alpha-D-glucosamine <=> Undecaprenyl-diphospho-N-acetylmuramoyl-(N-acetylglucosamine)-L-alanyl-D-glutamyl-meso-2,6-diaminopimeloyl-D-alanyl-D-alanine + UDP (R05032, EC 2.4.1.227). Catalysed by UDP-N-acetylglucosamine--N-acetylmuramyl-(pentapeptide) pyrophosphoryl-undecaprenol N-acetylglucosamine transferase: murG (WD_0323).
- Nicotinate D-ribonucleotide <=> Nicotinate D-ribonucleoside. Nicotinate D-ribonucleotide + H2O <=> Nicotinate D-ribonucleoside + Orthophosphate (R03346, EC 3.1.3.5). Catalysed by 5'/3'-nucleotidase: surE.
- NAD+ <=> NADP+. ATP + NAD+ <=> ADP + NADP+ (R00104, EC 2.7.1.23). Catalysed by NAD+ kinase: ppnK (WD_0871).
- dGDP <=> dGMP. ATP + dGMP <=> ADP + dGDP (R02090, EC 2.7.4.8). Catalysed by guanylate kinase: gmk.
- Pyridoxal phosphate <=> Pyridoxamine phosphate. Pyridoxamine phosphate + H2O + Oxygen <=> Pyridoxal phosphate + Ammonia + Hydrogen peroxide (R00277, EC 1.4.3.5). Catalysed by pyridoxamine 5'-phosphate oxidase: pdxH.
- Thiamine <=> 5-(2-Hydroxyethyl)-4-methylthiazole + 4-Amino-5-hydroxymethyl-2-methylpyrimidine. Thiamine + H2O <=> 4-Amino-5-hydroxymethyl-2-methylpyrimidine + 5-(2-Hydroxyethyl)-4-methylthiazole + H+ (R02133, EC 3.5.99.2). Catalysed by thiaminase (transcriptional activator TenA): WD_0139.
- 4-Amino-5-aminomethyl-2-methylpyrimidine <=> 4-Amino-5-hydroxymethyl-2-methylpyrimidine. 4-Amino-5-aminomethyl-2-methylpyrimidine + H2O <=> 4-Amino-5-hydroxymethyl-2-methylpyrimidine + Ammonia (R09993, EC 3.5.99.2). Catalysed by thiaminase (transcriptional activator TenA): WD_0139.
- dTTP <=> dTMP. dTTP + H2O <=> dTMP + Diphosphate (R11323, EC 3.6.1.-). Catalysed by nucleoside triphosphate pyrophosphatase: maf.
- Thymidine <=> dTMP. dTMP + H2O <=> Thymidine + Orthophosphate (R01569, EC 3.1.3.5). Catalysed by 5'/3'-nucleotidase: surE.
- Biotin <=> Biotinyl-5'-AMP. ATP + Biotin <=> Diphosphate + Biotinyl-5'-AMP (R01074, EC 6.3.4.15). Catalysed by BirA family transcriptional regulator, biotin operon repressor / biotin---[acetyl-CoA-carboxylase] ligase: WD_0970.
- Biotinyl-5'-AMP <=> Holo-[carboxylase]. Biotinyl-5'-AMP + Apo-[carboxylase] <=> AMP + Holo-[carboxylase] (R05145, EC 6.3.4.15). Catalysed by BirA family transcriptional regulator, biotin operon repressor / biotin---[acetyl-CoA-carboxylase] ligase: WD_0970.
- Tetrahydrobiopterin <=> 7,8-Dihydrobiopterin. Tetrahydrobiopterin + NADP+ <=> 7,8-Dihydrobiopterin + NADPH + H+ (R11765, EC 1.5.1.3). Catalysed by dihydrofolate reductase: folA.
- Reduced FMN <=> Prenylated FMNH2. Dimethylallyl phosphate + Reduced FMN <=> Prenylated FMNH2 + Orthophosphate (R11225, EC 2.5.1.129). Catalysed by flavin prenyltransferase: ubiX.
- myo-Inositol 4-phosphate <=> myo-Inositol. myo-Inositol 4-phosphate + H2O <=> myo-Inositol + Orthophosphate (R01186, EC 3.1.3.25). Catalysed by myo-inositol-1(or 4)-monophosphatase: WD_1280.
- L-Glutamate 5-semialdehyde <=> L-Glutamate. L-Glutamate 5-semialdehyde + NAD+ + H2O <=> L-Glutamate + NADH + H+ (R00245, EC 1.2.1.88). Catalysed by RHH-type transcriptional regulator, proline utilization regulon repressor / proline dehydrogenase / delta 1-pyrroline-5-carboxylate dehydrogenase: putA.
- sn-Glycerol 3-phosphate <=> Glycerone phosphate. sn-Glycerol 3-phosphate + NAD+ <=> Glycerone phosphate + NADH + H+ (R00842, EC 1.1.1.94). Catalysed by glycerol-3-phosphate dehydrogenase (NAD(P)+): gpsA (WD_0731).
- sn-Glycerol 3-phosphate <=> Glycerone phosphate. sn-Glycerol 3-phosphate + NADP+ <=> Glycerone phosphate + NADPH + H+ (R00844, EC 1.1.1.94). Catalysed by glycerol-3-phosphate dehydrogenase (NAD(P)+): gpsA.
- sn-Glycerol 3-phosphate <=> 1-Acyl-sn-glycerol 3-phosphate. Acyl phosphate + sn-Glycerol 3-phosphate <=> 1-Acyl-sn-glycerol 3-phosphate + Orthophosphate (R12241, EC 2.3.1.275). Catalysed by acyl phosphate:glycerol-3-phosphate acyltransferase: WD_1045.
- 1,2-Diacyl-sn-glycerol <=> Phosphatidate. ATP + 1,2-Diacyl-sn-glycerol <=> ADP + Phosphatidate (R02240, EC 2.7.1.107). Catalysed by diacylglycerol kinase (ATP): dgkA (WD_1163).
- CDP-diacylglycerol <=> Phosphatidylglycerophosphate. CDP-diacylglycerol + sn-Glycerol 3-phosphate <=> CMP + Phosphatidylglycerophosphate (R01801, EC 2.7.8.5). Catalysed by CDP-diacylglycerol---glycerol-3-phosphate 3-phosphatidyltransferase: pgsA (WD_0487).
- Phosphatidylglycerophosphate <=> Phosphatidylglycerol. Phosphatidylglycerophosphate + H2O <=> Phosphatidylglycerol + Orthophosphate (R02029, EC 3.1.3.27). Catalysed by phosphatidylglycerophosphatase A: WD_0730.
- Cys-Gly <=> Glycine + L-Cysteine. Cys-Gly + H2O <=> L-Cysteine + Glycine (R00899, EC 3.4.11.1). Catalysed by leucyl aminopeptidase: pepA (WD_0054).
- Glutathione <=> R-S-Glutathione. RX + Glutathione <=> Halide + R-S-Glutathione (R03522, EC 2.5.1.18). Catalysed by glutathione S-transferase: WD_1058.
- R-S-Cysteinylglycine <=> S-Substituted L-cysteine. R-S-Cysteinylglycine + H2O <=> S-Substituted L-cysteine + Glycine (R04951, EC 3.4.11.1). Catalysed by leucyl aminopeptidase: pepA.
- ITP <=> IDP. ATP + IDP <=> ADP + ITP (R00722, EC 2.7.4.6). Catalysed by nucleoside-diphosphate kinase: ndk.
- Acyl-[acyl-carrier protein] <=> trans-2,3-Dehydroacyl-[acyl-carrier protein]. Acyl-[acyl-carrier protein] + NADP+ <=> trans-2,3-Dehydroacyl-[acyl-carrier protein] + NADPH + H+ (R01404, EC 1.3.1.10). Catalysed by enoyl-[acyl-carrier protein] reductase I: fabI.
- Deoxycytidine <=> dCMP. dCMP + H2O <=> Deoxycytidine + Orthophosphate (R01664, EC 3.1.3.5). Catalysed by 5'/3'-nucleotidase: surE.
- Pyridoxal <=> Pyridoxamine. Pyridoxamine + H2O + Oxygen <=> Pyridoxal + Ammonia + Hydrogen peroxide (R01710, EC 1.4.3.5). Catalysed by pyridoxamine 5'-phosphate oxidase: pdxH.
- Pyridoxal <=> Pyridoxine. Pyridoxine + Oxygen <=> Pyridoxal + Hydrogen peroxide (R01711, EC 1.4.3.5). Catalysed by pyridoxamine 5'-phosphate oxidase: pdxH.
- Nicotinamide-beta-riboside <=> Nicotinamide D-ribonucleotide. Nicotinamide D-ribonucleotide + H2O <=> Nicotinamide-beta-riboside + Orthophosphate (R02323, EC 3.1.3.5). Catalysed by 5'/3'-nucleotidase: surE.
- Deoxyuridine <=> dUMP. dUMP + H2O <=> Deoxyuridine + Orthophosphate (R02102, EC 3.1.3.5). Catalysed by 5'/3'-nucleotidase: surE.
- 3-Oxoacyl-[acyl-carrier protein] <=> (3R)-3-Hydroxyacyl-[acyl-carrier protein]. (3R)-3-Hydroxyacyl-[acyl-carrier protein] + NADP+ <=> 3-Oxoacyl-[acyl-carrier protein] + NADPH + H+ (R02767, EC 1.1.1.100). Catalysed by 3-oxoacyl-[acyl-carrier protein] reductase: fabG.
- (3R)-3-Hydroxyacyl-[acyl-carrier protein] <=> trans-2,3-Dehydroacyl-[acyl-carrier protein]. (3R)-3-Hydroxyacyl-[acyl-carrier protein] <=> trans-2,3-Dehydroacyl-[acyl-carrier protein] + H2O (R10208, EC 4.2.1.59). Catalysed by 3-hydroxyacyl-[acyl-carrier-protein] dehydratase: fabZ.
- UDP-N-acetylmuramoyl-L-alanine <=> UDP-N-acetylmuramoyl-L-alanyl-D-glutamate. ATP + UDP-N-acetylmuramoyl-L-alanine + D-Glutamate <=> ADP + Orthophosphate + UDP-N-acetylmuramoyl-L-alanyl-D-glutamate (R02783, EC 6.3.2.9). Catalysed by UDP-N-acetylmuramoylalanine--D-glutamate ligase: murD (WD_0849).
- UDP-N-acetylmuramoyl-L-alanyl-gamma-D-glutamyl-L-lysine <=> UDPMurNAc(oyl-L-Ala-D-gamma-Glu-L-Lys-D-Ala-D-Ala). ATP + UDP-N-acetylmuramoyl-L-alanyl-gamma-D-glutamyl-L-lysine + D-Alanyl-D-alanine <=> ADP + Orthophosphate + UDPMurNAc(oyl-L-Ala-D-gamma-Glu-L-Lys-D-Ala-D-Ala) (R04573, EC 6.3.2.10). Catalysed by UDP-N-acetylmuramoyl-tripeptide--D-alanyl-D-alanine ligase: murF.
- UDPMurNAc(oyl-L-Ala-D-gamma-Glu-L-Lys-D-Ala-D-Ala) <=> MurAc(oyl-L-Ala-D-gamma-Glu-L-Lys-D-Ala-D-Ala)-diphospho-undecaprenol. UDPMurNAc(oyl-L-Ala-D-gamma-Glu-L-Lys-D-Ala-D-Ala) + di-trans,poly-cis-Undecaprenyl phosphate <=> UMP + MurAc(oyl-L-Ala-D-gamma-Glu-L-Lys-D-Ala-D-Ala)-diphospho-undecaprenol (R05629, EC 2.7.8.13). Catalysed by phospho-N-acetylmuramoyl-pentapeptide-transferase: mraY.
- MurAc(oyl-L-Ala-D-gamma-Glu-L-Lys-D-Ala-D-Ala)-diphospho-undecaprenol <=> Undecaprenyl-diphospho-N-acetylmuramoyl-(N-acetylglucosamine)-L-alanyl-gamma-D-glutamyl-L-lysyl-D-alanyl-D-alanine. MurAc(oyl-L-Ala-D-gamma-Glu-L-Lys-D-Ala-D-Ala)-diphospho-undecaprenol + UDP-N-acetyl-alpha-D-glucosamine <=> Undecaprenyl-diphospho-N-acetylmuramoyl-(N-acetylglucosamine)-L-alanyl-gamma-D-glutamyl-L-lysyl-D-alanyl-D-alanine + UDP (R05662, EC 2.4.1.227). Catalysed by UDP-N-acetylglucosamine--N-acetylmuramyl-(pentapeptide) pyrophosphoryl-undecaprenol N-acetylglucosamine transferase: murG.
- UDP-N-acetylmuramoyl-L-alanine <=> UDP-N-acetylmuramate. ATP + UDP-N-acetylmuramate + L-Alanine <=> ADP + Orthophosphate + UDP-N-acetylmuramoyl-L-alanine (R03193, EC 6.3.2.8). Catalysed by UDP-N-acetylmuramate--alanine ligase: murC (WD_0495).
- 3'-AMP <=> Adenosine. 3'-AMP + H2O <=> Adenosine + Orthophosphate (R01562, EC 3.1.3.6). Catalysed by 5'/3'-nucleotidase: surE.
- 3'-UMP <=> Uridine. 3'-UMP + H2O <=> Uridine + Orthophosphate (R01877, EC 3.1.3.6). Catalysed by 5'/3'-nucleotidase: surE.
- Carbamate <=> Carbamoyl phosphate. ATP + Carbamate <=> ADP + Carbamoyl phosphate (R01395, EC 6.3.5.5). Catalysed by carbamoyl-phosphate synthase large subunit: carB; carbamoyl-phosphate synthase small subunit: carA.
- Glutaminyl-tRNA <=> L-Glutamyl-tRNA(Gln). Glutaminyl-tRNA + L-Glutamate + Orthophosphate + ADP <=> L-Glutamyl-tRNA(Gln) + L-Glutamine + ATP + H2O (R03905, EC 6.3.5.7). Catalysed by aspartyl-tRNA(Asn)/glutamyl-tRNA(Gln) amidotransferase subunit A: gatA (WD_0505); aspartyl-tRNA(Asn)/glutamyl-tRNA(Gln) amidotransferase subunit B: gatB (WD_0146); aspartyl-tRNA(Asn)/glutamyl-tRNA(Gln) amidotransferase subunit C: WD_0037.
- 3'-CMP <=> Cytidine. 3'-CMP + H2O <=> Cytidine + Orthophosphate (R02370, EC 3.1.3.6). Catalysed by 5'/3'-nucleotidase: surE.
- L-Selenocystathionine <=> Selenohomocysteine. L-Selenocystathionine + H2O <=> Selenohomocysteine + Ammonia + Pyruvate (R04941, EC 4.4.1.13). Catalysed by cysteine-S-conjugate beta-lyase: metC.
- L-Selenomethionine <=> Selenomethionyl-tRNA(Met). ATP + L-Selenomethionine + tRNA(Met) <=> AMP + Diphosphate + Selenomethionyl-tRNA(Met) (R04773, EC 6.1.1.10). Catalysed by methionyl-tRNA synthetase: metG (WD_0352).
- Guanosine 3'-phosphate <=> Guanosine. Guanosine 3'-phosphate + H2O <=> Guanosine + Orthophosphate (R02148, EC 3.1.3.6). Catalysed by 5'/3'-nucleotidase: surE.
- L-Allothreonine <=> Glycine. L-Allothreonine <=> Glycine + Acetaldehyde (R06171, EC 4.1.2.48). Catalysed by threonine aldolase: WD_0617, WD_0618.
- (S)-2-Aminobutanoate <=> gamma-L-Glutamyl-L-2-aminobutyrate. ATP + L-Glutamate + (S)-2-Aminobutanoate <=> ADP + Orthophosphate + gamma-L-Glutamyl-L-2-aminobutyrate (R10993, EC 6.3.2.2). Catalysed by glutamate---cysteine ligase: WD_1188.
- gamma-L-Glutamyl-L-2-aminobutyrate <=> Ophthalmate. ATP + gamma-L-Glutamyl-L-2-aminobutyrate + Glycine <=> ADP + Orthophosphate + Ophthalmate (R10994, EC 6.3.2.3). Catalysed by glutathione synthase: gshb.
- Acyl-[acyl-carrier protein] <=> Acyl phosphate. Acyl-[acyl-carrier protein] + Orthophosphate <=> Acyl phosphate + Acyl-carrier protein (R12240, EC 2.3.1.274). Catalysed by phosphate acyltransferase: plsX (WD_0986).
- Acyl-[acyl-carrier protein] + Malonyl-[acyl-carrier protein] <=> 3-Oxoacyl-[acyl-carrier protein] + CO2 + Acyl-carrier protein (R02768, EC 2.3.1.179). Catalysed by 3-oxoacyl-[acyl-carrier-protein] synthase II: fabF.

Other genes on the map
- petA (WD_1201): ubiquinol-cytochrome c reductase, iron-sulfur subunit [K00411; EC 7.1.1.8]
- petB (WD_1071): ubiquinol-cytochrome c reductase, cytochrome b [K00412]
- petC (WD_1070): ubiquinol-cytochrome c reductase, cytochrome c1 [K00413]
- atpB (WD_0427): ATP synthase F0, A subunit [K02108]
- WD_0429: ATP synthase F0, B subunit, putative [K02109]
- WD_0430: conserved domain protein [K02109]
- atpE (WD_0428): ATP synthase F0, C subunit [K02110]
- atpA (WD_0655): ATP synthase F1, alpha subunit [K02111; EC 7.1.2.2, 7.2.2.1]
- atpD (WD_0203): ATP synthase F1, beta subunit [K02112; EC 7.1.2.2, 7.2.2.1]
- atpH (WD_0656): ATP synthase F1, delta subunit [K02113]
- WD_0204: ATP synthase F1, epsilon subunit, putative [K02114]
- atpG (WD_1233): ATP synthase F1, gamma subunit [K02115]
- WD_0949: cytochrome c oxidase assembly protein CtaG, putative [K02258]
- coxA (WD_0301): cytochrome c oxidase, subunit I [K02274; EC 7.1.1.9]
- coxB (WD_0300): cytochrome c oxidase, subunit II [K02275; EC 7.1.1.9]
- coxC (WD_0141): cytochrome c oxidase, subunit III [K02276; EC 7.1.1.9]
- WD_1273: penicillin-binding protein [K03587; EC 3.4.16.4]
- WD_0719: penicillin-binding protein [K05515; EC 3.4.16.4]
- WD_0098: D-alanyl-D-alanine carboxypeptidase [K07258; EC 3.4.16.4]
- WD_0803: cytochrome c family protein [K08738]

Modules complete in this genome
- De novo purine biosynthesis, PRPP + glutamine => IMP (M00048)
- Adenine ribonucleotide biosynthesis, IMP => ADP,ATP (M00049)
- Guanine ribonucleotide biosynthesis, IMP => GDP,GTP (M00050)
- Pyrimidine ribonucleotide biosynthesis, UMP => UDP/UTP,CDP/CTP (M00052)
- Deoxyribonucleotide biosynthesis, ADP/GDP/CDP/UDP => dATP/dGTP/dCTP/dUTP (M00053)
- NADH:quinone oxidoreductase, prokaryotes (M00144)
- Succinate dehydrogenase, prokaryotes (M00149)
- Citrate cycle, first carbon oxidation, oxaloacetate => 2-oxoglutarate (M00010)
- Citrate cycle, second carbon oxidation, 2-oxoglutarate => oxaloacetate (M00011)
- PRPP biosynthesis, ribose-5P => PRPP (M00005)
- Glutathione biosynthesis, glutamate => glutathione (M00118)
- Citrate cycle (TCA cycle, Krebs cycle) (M00009)
- Cytochrome bc1 complex respiratory unit (M00151)
- Cytochrome c oxidase, prokaryotes (M00155)
- F-type ATPase, prokaryotes and chloroplasts (M00157)
- Fatty acid biosynthesis, elongation (M00083)
- Pyruvate oxidation, pyruvate => acetyl-CoA (M00307)
- Phosphatidylethanolamine (PE) biosynthesis, PA => PS => PE (M00093)
- CAM (Crassulacean acid metabolism), light (M00169)
- Lipoic acid biosynthesis, plants and bacteria, octanoyl-ACP => dihydrolipoyl-E2/H (M00881)
- Pyrimidine deoxyribonucleotide biosynthesis, UDP => dTTP (M00938)
- Proline degradation, proline => glutamate (M00970)

Related pathways
- Glycolysis / Gluconeogenesis; Citrate cycle (TCA cycle); Pentose phosphate pathway; Pentose and glucuronate interconversions; Fructose and mannose metabolism; Fatty acid biosynthesis; Ubiquinone and other terpenoid-quinone biosynthesis; Oxidative phosphorylation; Arginine biosynthesis; Purine metabolism; Pyrimidine metabolism; Alanine, aspartate and glutamate metabolism; Glycine, serine and threonine metabolism; Monobactam biosynthesis; Cysteine and methionine metabolism; Valine, leucine and isoleucine degradation; Lysine biosynthesis; Lysine degradation; Arginine and proline metabolism; Phenylalanine, tyrosine and tryptophan biosynthesis; Selenocompound metabolism; D-Amino acid metabolism; Glutathione metabolism; Amino sugar and nucleotide sugar metabolism; O-Antigen nucleotide sugar biosynthesis; Peptidoglycan biosynthesis; Glycerolipid metabolism; Inositol phosphate metabolism; Glycerophospholipid metabolism; Pyruvate metabolism; Glyoxylate and dicarboxylate metabolism; Propanoate metabolism; One carbon pool by folate; Methane metabolism; Carbon fixation by Calvin cycle; Other carbon fixation pathways; Thiamine metabolism; Riboflavin metabolism; Vitamin B6 metabolism; Nicotinate and nicotinamide metabolism; Pantothenate and CoA biosynthesis; Biotin metabolism; Lipoic acid metabolism; Folate biosynthesis; Porphyrin metabolism; Terpenoid backbone biosynthesis; Nitrogen metabolism
